Metabolic pathways - Pseudomonas fuscovaginae (part 5 of 6)
KEGG pathway pfuv01100
Organism: Pseudomonas fuscovaginae (Prokaryotes > Bacteria > other Gammaproteobacteria > Pseudomonas)
The steps and any description are KEGG's general ones. This genome's genes are matched to them by orthology.
Only part of this genome's gene assignments is listed here.

## Further reactions
* 3-(Methylthio)propanoyl-CoA <=> 3-(Methylthio)acryloyl-CoA. 3-(Methylthio)propanoyl-CoA + Acceptor <=> 3-(Methylthio)acryloyl-CoA + Reduced acceptor (R11130, EC 1.3.99.41). Catalysed by 3-(methylsulfanyl)propanoyl-CoA dehydrogenase: NLK61_16285, NLK61_16295.
* N-Acetylmuramic acid 6-phosphate <=> N-Acetylmuramate. N-Acetylmuramic acid 6-phosphate + H2O <=> N-Acetylmuramate + Orthophosphate (R11785, EC 3.1.3.105). Catalysed by N-acetyl-D-muramate 6-phosphate phosphatase: mupP (NLK61_22465).
* 4-Aminobutanoate <=> Succinate semialdehyde. 4-Aminobutanoate + 2-Oxoglutarate <=> Succinate semialdehyde + L-Glutamate (R01648, EC 2.6.1.19). Catalysed by 4-aminobutyrate aminotransferase / (S)-3-amino-2-methylpropionate transaminase / 5-aminovalerate transaminase: gabT; 5-aminovalerate/4-aminobutyrate aminotransferase: gabT.
* Prephenate <=> L-Arogenate. Oxaloacetate + L-Arogenate <=> L-Aspartate + Prephenate (R01731, EC 2.6.1.57). Catalysed by aromatic-amino-acid transaminase: NLK61_23310.
* Pectate <=> Digalacturonate. Pectate + H2O <=> Digalacturonate + Pectate (R02360, EC 3.2.1.15). Catalysed by polygalacturonase: NLK61_28370.
* L-Arogenate <=> L-Phenylalanine. L-Arogenate <=> L-Phenylalanine + H2O + CO2 (R00691, EC 4.2.1.51). Catalysed by chorismate mutase / prephenate dehydratase: pheA.
* Nitrite <=> Ammonia. Ammonia + 3 NAD+ + 2 H2O <=> Nitrite + 3 NADH + 3 H+ (R00787, EC 1.7.1.15). Catalysed by nitrite reductase (NADH) large subunit: nirB (NLK61_27030); nitrite reductase (NADH) small subunit: nirD (NLK61_27025).
* Starch <=> D-Glucose 1-phosphate. Starch + Orthophosphate <=> Amylose + D-Glucose 1-phosphate (R02111, EC 2.4.1.1). Catalysed by 4-alpha-glucanotransferase: malQ (NLK61_26060).
* D-Glucose 1-phosphate <=> D-Glucose 6-phosphate (R08639, EC 5.4.2.2). Catalysed by phosphoglucomutase: pgm; phosphomannomutase / phosphoglucomutase: algC.
* UDP-N-acetyl-alpha-D-glucosamine <=> UDP-N-acetyl-D-mannosamine (R00420, EC 5.1.3.14). Catalysed by UDP-N-acetylglucosamine 2-epimerase (non-hydrolysing): wecB (NLK61_21030).
* Hexadecanoic acid <=> Palmitoyl-CoA. ATP + Hexadecanoic acid + CoA <=> AMP + Palmitoyl-CoA + Diphosphate (R01280, EC 6.2.1.3). Catalysed by long-chain-fatty-acid---CoA ligase: fadD2 (NLK61_19800), fadD1 (NLK61_19805), NLK61_28045.
* Ubiquinone + NADH + H+ => Ubiquinol + NAD+. Ubiquinone + NADH + H+ + 4 H+ <=> Ubiquinol + NAD+ + 4 H+ (R11945, EC 7.1.1.2). Catalysed by NADH-quinone oxidoreductase subunit E: nuoE (NLK61_03650); NADH-quinone oxidoreductase subunit F: nuoF (NLK61_03655); NADH-quinone oxidoreductase subunit G: nuoG (NLK61_03660); NADH-quinone oxidoreductase subunit H: nuoH (NLK61_03665); NADH-quinone oxidoreductase subunit I: nuoI (NLK61_03670); NADH-quinone oxidoreductase subunit J: nuoJ (NLK61_03675); NADH-quinone oxidoreductase subunit K: nuoK (NLK61_03680); NADH-quinone oxidoreductase subunit L: nuoL (NLK61_03685); NADH-quinone oxidoreductase subunit M: nuoM (NLK61_03690); NADH-quinone oxidoreductase subunit N: nuoN (NLK61_03695).
* 2-Oxoadipate <=> Glutaryl-CoA. 2-Oxoadipate + CoA + NAD+ <=> Glutaryl-CoA + CO2 + NADH + H+ (R01933, EC 1.2.1.-). Catalysed by dihydrolipoyl dehydrogenase: lpdA; 2-oxoglutarate dehydrogenase E2 component (dihydrolipoamide succinyltransferase): odhB.
* 3-Dehydroshikimate <=> 3,4-Dihydroxybenzoate. 3-Dehydroshikimate <=> 3,4-Dihydroxybenzoate + H2O (R01627, EC 4.2.1.118). Catalysed by 3-dehydroshikimate dehydratase: NLK61_09370.
* 3-Oxostearoyl-[acp] <=> (3R)-3-Hydroxyoctadecanoyl-[acyl-carrier protein]. 3-Oxostearoyl-[acp] + NADPH + H+ <=> (3R)-3-Hydroxyoctadecanoyl-[acyl-carrier protein] + NADP+ (R07763, EC 1.1.1.100). Catalysed by 3-oxoacyl-[acyl-carrier protein] reductase: NLK61_11145.
* (3R)-3-Hydroxyoctadecanoyl-[acyl-carrier protein] <=> (2E)-Octadecenoyl-[acp]. (3R)-3-Hydroxyoctadecanoyl-[acyl-carrier protein] <=> (2E)-Octadecenoyl-[acp] + H2O (R07764, EC 2.3.1.-, 4.2.1.-). Catalysed by 3-hydroxyacyl-[acyl-carrier-protein] dehydratase: fabZ.
* Pantetheine 4'-phosphate <=> Dephospho-CoA. Dephospho-CoA + H2O <=> Pantetheine 4'-phosphate + AMP (R03036, EC 3.6.1.9). Catalysed by nucleoside triphosphate diphosphatase: mazG (NLK61_20330).
* (S)-3-Hydroxybutanoyl-CoA <=> (R)-3-Hydroxybutanoyl-CoA (R03276, EC 5.1.2.3). Catalysed by 3-hydroxyacyl-CoA dehydrogenase / enoyl-CoA hydratase / 3-hydroxybutyryl-CoA epimerase / enoyl-CoA isomerase: fadB.
* Crotonoyl-CoA <=> Butanoyl-CoA. Butanoyl-CoA + NAD+ <=> Crotonoyl-CoA + NADH + H+ (R01171, EC 1.3.1.44). Catalysed by enoyl-[acyl-carrier protein] reductase / trans-2-enoyl-CoA reductase (NAD+): fabV.
* 3-Oxopropanoate <=> beta-Alanine. beta-Alanine + 2-Oxoglutarate <=> 3-Oxopropanoate + L-Glutamate (R00908, EC 2.6.1.19). Catalysed by 4-aminobutyrate aminotransferase / (S)-3-amino-2-methylpropionate transaminase / 5-aminovalerate transaminase: gabT.
* Propanoyl-CoA <=> Propanoyl phosphate. Propanoyl-CoA + Orthophosphate <=> Propanoyl phosphate + CoA (R00921, EC 2.3.1.8). Catalysed by phosphate acetyltransferase: pta.
* Propanoyl-CoA <=> Enzyme N6-(S-propyldihydrolipoyl)lysine. Propanoyl-CoA + Enzyme N6-(dihydrolipoyl)lysine <=> CoA + Enzyme N6-(S-propyldihydrolipoyl)lysine (R10998, EC 2.3.1.168). Catalysed by 2-oxoisovalerate dehydrogenase E2 component (dihydrolipoyl transacylase): NLK61_03205.
* Fumarate <=> L-Aspartate. L-Aspartate <=> Fumarate + Ammonia (R00490, EC 4.3.1.1). Catalysed by aspartate ammonia-lyase: aspA (NLK61_13725).
* L-Glutamate <=> L-Glutamine. L-Glutamine + H2O <=> L-Glutamate + Ammonia (R00256, EC 3.5.1.2, 6.3.5.5). Catalysed by glutaminase: glsB (NLK61_08640); carbamoyl-phosphate synthase large subunit: carB; carbamoyl-phosphate synthase small subunit: carA.
* 2-Oxoglutaramate <=> 2-Oxoglutarate. 2-Oxoglutaramate + H2O <=> 2-Oxoglutarate + Ammonia (R00269, EC 3.5.1.3). Catalysed by omega-amidase: NLK61_07855.
* L-Glutamate <=> D-Glutamate (R00260, EC 5.1.1.3). Catalysed by glutamate racemase: murI (NLK61_18050).
* 2-Oxoglutarate <=> L-Glutamate. 2 L-Glutamate + NADP+ <=> L-Glutamine + 2-Oxoglutarate + NADPH + H+ (R00114, EC 1.4.1.13). Catalysed by glutamate synthase (NADPH) large chain: gltB.
* L-Glutamate <=> (S)-1-Pyrroline-5-carboxylate. (S)-1-Pyrroline-5-carboxylate + NAD+ + 2 H2O <=> L-Glutamate + NADH + H+ (R00707, EC 1.2.1.88). Catalysed by RHH-type transcriptional regulator, proline utilization regulon repressor / proline dehydrogenase / delta 1-pyrroline-5-carboxylate dehydrogenase: putA.
* Glyoxylate <=> 2-Hydroxy-3-oxopropanoate. 2 Glyoxylate <=> 2-Hydroxy-3-oxopropanoate + CO2 (R00013, EC 4.1.1.47). Catalysed by tartronate-semialdehyde synthase: gcl (NLK61_22140).
* L-erythro-4-Hydroxyglutamate <=> L-1-Pyrroline-3-hydroxy-5-carboxylate. L-1-Pyrroline-3-hydroxy-5-carboxylate + NAD+ + 2 H2O <=> L-erythro-4-Hydroxyglutamate + NADH + H+ (R04444, EC 1.2.1.88). Catalysed by RHH-type transcriptional regulator, proline utilization regulon repressor / proline dehydrogenase / delta 1-pyrroline-5-carboxylate dehydrogenase: putA.
* L-erythro-4-Hydroxyglutamate <=> L-1-Pyrroline-3-hydroxy-5-carboxylate. L-1-Pyrroline-3-hydroxy-5-carboxylate + NADP+ + 2 H2O <=> L-erythro-4-Hydroxyglutamate + NADPH + H+ (R04445, EC 1.2.1.88). Catalysed by RHH-type transcriptional regulator, proline utilization regulon repressor / proline dehydrogenase / delta 1-pyrroline-5-carboxylate dehydrogenase: putA.
* L-erythro-4-Hydroxyglutamate <=> L-4-Hydroxyglutamate semialdehyde. L-erythro-4-Hydroxyglutamate + NADH + H+ <=> L-4-Hydroxyglutamate semialdehyde + NAD+ + H2O (R05051, EC 1.2.1.88). Catalysed by RHH-type transcriptional regulator, proline utilization regulon repressor / proline dehydrogenase / delta 1-pyrroline-5-carboxylate dehydrogenase: putA.
* Glyoxylate <=> Glycolate. Glycolate + Acceptor <=> Glyoxylate + Reduced acceptor (R00476, EC 1.1.99.14). Catalysed by glycolate dehydrogenase FAD-linked subunit: glcD; glycolate dehydrogenase FAD-binding subunit: glcE; glycolate dehydrogenase iron-sulfur subunit: glcF.
* Pyridoxine <=> Pyridoxine phosphate. ATP + Pyridoxine <=> ADP + Pyridoxine phosphate (R01909, EC 2.7.1.35). Catalysed by pyridoxine kinase: pdxY (NLK61_13575).
* Hydroxypyruvate <=> 2-Hydroxy-3-oxopropanoate (R01394, EC 5.3.1.22). Catalysed by hydroxypyruvate isomerase: hyi (NLK61_22135).
* Glycine <=> Hydrogen cyanide. Glycine + 2 Acceptor <=> Hydrogen cyanide + CO2 + 2 Reduced acceptor (R05704, EC 1.4.99.5). Catalysed by hydrogen cyanide synthase HcnA: hcnA (NLK61_23355); hydrogen cyanide synthase HcnB: hcnB (NLK61_23360).
* Pyruvate <=> (S)-Lactate. (S)-Lactate + 2 Ferricytochrome c <=> Pyruvate + 2 Ferrocytochrome c + 2 H+ (R00196, EC 1.1.2.3). Catalysed by L-lactate dehydrogenase (cytochrome): lldD (NLK61_17385).
* Acetate <=> Acetyl adenylate. ATP + Acetate <=> Diphosphate + Acetyl adenylate (R00316, EC 6.2.1.1). Catalysed by acetyl-CoA synthetase: NLK61_01120.
* Acetyl adenylate <=> Acetyl-CoA. Acetyl adenylate + CoA <=> AMP + Acetyl-CoA (R00236, EC 6.2.1.1). Catalysed by acetyl-CoA synthetase: NLK61_01120.
* Acetaldehyde <=> Phosphonoacetaldehyde. Phosphonoacetaldehyde + H2O <=> Acetaldehyde + Orthophosphate (R00747, EC 3.11.1.1). Catalysed by phosphonoacetaldehyde hydrolase: NLK61_23165.
* D-Ribose 1,5-bisphosphate <=> 5-Phospho-alpha-D-ribose 1-diphosphate. D-Ribose 1,5-bisphosphate + ATP <=> 5-Phospho-alpha-D-ribose 1-diphosphate + ADP (R06836, EC 2.7.4.23). Catalysed by ribose 1,5-bisphosphokinase: phnN (NLK61_28325).
* Pyruvate <=> Acetyl-CoA. Pyruvate + CoA + NAD+ <=> Acetyl-CoA + CO2 + NADH + H+ (R00209, EC 1.2.1.104). Catalysed by pyruvate dehydrogenase E1 component: aceE (NLK61_02810), aceE (NLK61_10965), mdeB (NLK61_24385); dihydrolipoyl dehydrogenase: lpdA; pyruvate dehydrogenase E2 component (dihydrolipoyllysine-residue acetyltransferase): aceF (NLK61_10970).
* Pyruvate <=> (R)-Lactate. (R)-Lactate + Acceptor <=> Pyruvate + Reduced acceptor (R00297, EC 1.1.99.6). Catalysed by D-lactate dehydrogenase: NLK61_17380.
* Pyruvate <=> L-Cysteine. L-Cysteine + H2O <=> Hydrogen sulfide + Pyruvate + Ammonia (R00782, EC 4.4.1.1, 4.4.1.13). Catalysed by cystathionine gamma-lyase: NLK61_28225; cysteine-S-conjugate beta-lyase: NLK61_25910.
* L-Cystine <=> Thiocysteine. L-Cystine + H2O <=> Pyruvate + Ammonia + Thiocysteine (R02408, EC 4.4.1.1, 4.4.1.13). Catalysed by cystathionine gamma-lyase: NLK61_28225; cysteine-S-conjugate beta-lyase: NLK61_25910.
* D-Alanine <=> D-Alanyl-D-alanine. ATP + 2 D-Alanine <=> ADP + Orthophosphate + D-Alanyl-D-alanine (R01150, EC 6.3.2.4). Catalysed by D-alanine-D-alanine ligase: ddlA (NLK61_17875).
* Pyruvate <=> Mercaptopyruvate. Mercaptopyruvate + Thioredoxin <=> Hydrogen sulfide + Pyruvate + Thioredoxin disulfide (R03105, EC 2.8.1.2). Catalysed by thiosulfate/3-mercaptopyruvate sulfurtransferase: NLK61_15370.
* Phosphoenolpyruvate <=> Pyruvate. Nucleoside triphosphate + Pyruvate <=> NDP + Phosphoenolpyruvate (R02320, EC 2.7.1.40). Catalysed by pyruvate kinase: pyk.
* Oxaloacetate <=> L-Aspartate. L-Aspartate + H2O + Oxygen <=> Oxaloacetate + Ammonia + Hydrogen peroxide (R00357, EC 1.4.3.16). Catalysed by L-aspartate oxidase: nadB.
* 2-Oxoglutarate <=> Succinyl-CoA. 2-Oxoglutarate + CoA + NAD+ <=> Succinyl-CoA + CO2 + NADH + H+ (R08549, EC 1.2.1.105). Catalysed by dihydrolipoyl dehydrogenase: lpdA; 2-oxoglutarate dehydrogenase E2 component (dihydrolipoamide succinyltransferase): odhB.
* D-Glutamate <=> D-Glutamine. D-Glutamine + H2O <=> D-Glutamate + Ammonia (R01579, EC 3.5.1.2). Catalysed by glutaminase: glsB.
* Long-chain acyl-[acyl-carrier protein] <=> 5'-Methylthioadenosine. Acyl-[acyl-carrier protein] + S-Adenosyl-L-methionine <=> Acyl-carrier protein + 5'-Methylthioadenosine + N-Acyl-L-homoserine lactone (R08940, EC 2.3.1.184). Catalysed by acyl homoserine lactone synthase: NLK61_02035.
* Succinate semialdehyde <=> 2,4-Dihydroxyhept-2-enedioate. Succinate semialdehyde + Pyruvate <=> 2,4-Dihydroxyhept-2-enedioate (R01647, EC 4.1.2.52). Catalysed by 4-hydroxy-2-oxoheptanedioate aldolase: hpaI (NLK61_02565), hpaI (NLK61_02975).
* 2-Methylprop-2-enoyl-CoA <=> (S)-3-Hydroxyisobutyryl-CoA. 2-Methylprop-2-enoyl-CoA + H2O <=> (S)-3-Hydroxyisobutyryl-CoA (R04224, EC 4.2.1.17). Catalysed by 3-hydroxyacyl-CoA dehydrogenase / enoyl-CoA hydratase / 3-hydroxybutyryl-CoA epimerase / enoyl-CoA isomerase: fadB.
* (S)-3-Hydroxyisobutyrate <=> (S)-Methylmalonate semialdehyde. (S)-3-Hydroxyisobutyrate + NAD+ <=> (S)-Methylmalonate semialdehyde + NADH + H+ (R05066, EC 1.1.1.31). Catalysed by 3-hydroxyisobutyrate dehydrogenase: mmsB (NLK61_09880).
* (S)-Methylmalonate semialdehyde <=> Propanoyl-CoA. (S)-Methylmalonate semialdehyde + CoA + NAD+ <=> Propanoyl-CoA + CO2 + NADH + H+ (R00935, EC 1.2.1.27). Catalysed by malonate-semialdehyde dehydrogenase (acetylating) / methylmalonate-semialdehyde dehydrogenase: NLK61_09985.
* (S)-Methylmalonate semialdehyde <=> L-3-Aminoisobutanoate. L-3-Aminoisobutanoate + 2-Oxoglutarate <=> (S)-Methylmalonate semialdehyde + L-Glutamate (R04188, EC 2.6.1.22). Catalysed by 4-aminobutyrate aminotransferase / (S)-3-amino-2-methylpropionate transaminase / 5-aminovalerate transaminase: gabT.
* 2-Methylpropanoyl-CoA <=> [Dihydrolipoyllysine-residue (2-methylpropanoyl)transferase] S-(2-methylpropanoyl)dihydrolipoyllysine. 2-Methylpropanoyl-CoA + Enzyme N6-(dihydrolipoyl)lysine <=> CoA + [Dihydrolipoyllysine-residue (2-methylpropanoyl)transferase] S-(2-methylpropanoyl)dihydrolipoyllysine (R02662, EC 2.3.1.168). Catalysed by 2-oxoisovalerate dehydrogenase E2 component (dihydrolipoyl transacylase): NLK61_03205.
* D-Phenylalanine <=> Phenylpyruvate. D-Phenylalanine + H2O + Quinone <=> Phenylpyruvate + Ammonia + Hydroquinone (R01374, EC 1.4.5.1). Catalysed by D-amino-acid dehydrogenase: dadA (NLK61_14190).
* 2-Phenylacetamide <=> Phenylacetic acid. 2-Phenylacetamide + H2O <=> Phenylacetic acid + Ammonia (R02540, EC 3.5.1.4). Catalysed by amidase: NLK61_01400.
* L-Phenylalanine <=> L-Tyrosine. Tetrahydrobiopterin + L-Phenylalanine + Oxygen <=> Dihydrobiopterin + L-Tyrosine + H2O (R01795, EC 1.14.16.1). Catalysed by phenylalanine-4-hydroxylase: phhA (NLK61_21735).
* 4-Hydroxyphenylacetate <=> 3,4-Dihydroxyphenylacetate. 4-Hydroxyphenylacetate + Oxygen + NADH + H+ <=> 3,4-Dihydroxyphenylacetate + NAD+ + H2O (R02698, EC 1.14.14.9). Catalysed by 4-hydroxyphenylacetate 3-hydroxylase, reductase component: NLK61_02635.
* Mandelonitrile <=> Prunasin. Prunasin + H2O <=> Mandelonitrile + D-Glucose (R02558, EC 3.2.1.21). Catalysed by beta-glucosidase: bglX (NLK61_06210).
* Prunasin <=> Amygdalin. Prunasin + D-Glucose <=> Amygdalin + H2O (R02985, EC 3.2.1.21). Catalysed by beta-glucosidase: bglX.
* Quercetin <=> Isoquercitrin. Isoquercitrin + H2O <=> Quercetin + beta-D-Glucose (R13065, EC 3.2.1.21). Catalysed by beta-glucosidase: bglX.
* Itaconate <=> Itaconyl-CoA. ATP + Itaconate + CoA <=> ADP + Orthophosphate + Itaconyl-CoA (R02404, EC 6.2.1.5). Catalysed by succinyl-CoA synthetase alpha subunit: sucD; succinyl-CoA synthetase beta subunit: sucC.
* GTP <=> GMP. GTP + H2O <=> GMP + Diphosphate (R00426, EC 3.6.1.9). Catalysed by nucleoside triphosphate diphosphatase: mazG.
* GTP <=> Guanosine 3'-diphosphate 5'-triphosphate. ATP + GTP <=> AMP + Guanosine 3'-diphosphate 5'-triphosphate (R00429, EC 2.7.6.5). Catalysed by GTP pyrophosphokinase: relA (NLK61_20325); GTP diphosphokinase / guanosine-3',5'-bis(diphosphate) 3'-diphosphatase: spoT (NLK61_14060).
* Guanosine 3'-diphosphate 5'-triphosphate <=> Guanosine 3',5'-bis(diphosphate). Guanosine 3'-diphosphate 5'-triphosphate + H2O <=> Guanosine 3',5'-bis(diphosphate) + Orthophosphate (R03409, EC 3.6.1.11, 3.6.1.40). Catalysed by exopolyphosphatase / guanosine-5'-triphosphate,3'-diphosphate pyrophosphatase: ppx (NLK61_14800).
* Guanosine 3',5'-bis(diphosphate) <=> GDP. Guanosine 3',5'-bis(diphosphate) + H2O <=> GDP + Diphosphate (R00336, EC 3.1.7.2). Catalysed by GTP diphosphokinase / guanosine-3',5'-bis(diphosphate) 3'-diphosphatase: spoT.
* GDP <=> GTP. GTP + Pyruvate <=> GDP + Phosphoenolpyruvate (R00430, EC 2.7.1.40). Catalysed by pyruvate kinase: pyk.
* Xanthosine 5'-phosphate <=> Xanthosine. Xanthosine 5'-phosphate + H2O <=> Xanthosine + Orthophosphate (R02719, EC 3.1.3.5). Catalysed by 5'/3'-nucleotidase: surE.
* dGTP <=> dGMP. dGTP + H2O <=> dGMP + Diphosphate (R01855, EC 3.6.1.-). Catalysed by XTP/dITP diphosphohydrolase: rdgB (NLK61_15450).
* Deoxyguanosine <=> dGMP. dGMP + H2O <=> Deoxyguanosine + Orthophosphate (R01968, EC 3.1.3.5). Catalysed by 5'/3'-nucleotidase: surE.
* Tetrahydrofolate <=> 10-Formyltetrahydrofolate. 10-Formyltetrahydrofolate + H2O <=> Formate + Tetrahydrofolate (R00944, EC 3.5.1.10). Catalysed by formyltetrahydrofolate deformylase: purU (NLK61_16095), purU (NLK61_20855), purU (NLK61_25335).
* Tetrahydrofolate <=> 10-Formyltetrahydrofolate. L-Methionyl-tRNA + 10-Formyltetrahydrofolate <=> Tetrahydrofolate + N-Formylmethionyl-tRNA (R03940, EC 2.1.2.9). Catalysed by methionyl-tRNA formyltransferase: fmt (NLK61_13185).
* Tetrahydrofolate <=> 5,10-Methenyltetrahydrofolate. 5'-Phosphoribosylglycinamide + 5,10-Methenyltetrahydrofolate + H2O <=> 5'-Phosphoribosyl-N-formylglycinamide + Tetrahydrofolate (R04326, EC 2.1.2.2). Catalysed by phosphoribosylglycinamide formyltransferase 1: purN.
* Thiosulfate <=> Sulfite. Thiosulfate + Cyanide ion <=> Sulfite + Thiocyanate (R01931, EC 2.8.1.1). Catalysed by thiosulfate/3-mercaptopyruvate sulfurtransferase: NLK61_15370; thiosulfate sulfurtransferase: glpE (NLK61_16450).
* AMP <=> Adenine. AMP + H2O <=> Adenine + D-Ribose 5-phosphate (R00182, EC 3.2.2.4). Catalysed by AMP nucleosidase: amn (NLK61_09590); pyrimidine/purine-5'-nucleotide nucleosidase: ppnN (NLK61_01920).
* ATP <=> AMP. ATP + H2O <=> AMP + Diphosphate (R00087, EC 3.6.1.9). Catalysed by nucleoside triphosphate diphosphatase: mazG.
* dATP <=> dADP. dATP + Pyruvate <=> dADP + Phosphoenolpyruvate (R01138, EC 2.7.1.40). Catalysed by pyruvate kinase: pyk.
* dADP <=> dAMP. ATP + dAMP <=> ADP + dADP (R01547, EC 2.7.4.3). Catalysed by adenylate kinase: adk.
* dAMP <=> Deoxyadenosine. dAMP + H2O <=> Deoxyadenosine + Orthophosphate (R02088, EC 3.1.3.5). Catalysed by 5'/3'-nucleotidase: surE.
* Dimethyl sulfone <=> Methanesulfonic acid. Dimethyl sulfone + 2 Reduced FMN + 2 Oxygen <=> Methanesulfonic acid + Formaldehyde + 2 FMN + 2 H2O (R10203, EC 1.14.14.35). Catalysed by dimethylsulfone monooxygenase: sfnG (NLK61_03830).
* Methanesulfonic acid <=> Sulfite. Methanesulfonic acid + Reduced FMN + Oxygen <=> FMN + Sulfite + H2O + Formaldehyde (R10206, EC 1.14.14.34, 1.14.14.5). Catalysed by FMN reductase: ssuE (NLK61_12175); alkanesulfonate monooxygenase: ssuD (NLK61_03805), ssuD (NLK61_12185).
* Cob(I)yrinate a,c diamide <=> Adenosyl cobyrinate a,c diamide. Cob(I)yrinate a,c diamide + ATP <=> Adenosyl cobyrinate a,c diamide + Triphosphate (R05220, EC 2.5.1.17). Catalysed by cob(I)alamin adenosyltransferase: cobO.
* Dimethylallyl diphosphate <=> tRNA containing 6-isopentenyladenosine. Dimethylallyl diphosphate + tRNA adenine <=> Diphosphate + tRNA containing 6-isopentenyladenosine (R01122, EC 2.5.1.75). Catalysed by tRNA dimethylallyltransferase: miaA (NLK61_10705).
* (S)-2-Methylbutanoyl-CoA <=> [Dihydrolipoyllysine-residue (2-methylpropanoyl)transferase] S-(2-methylbutanoyl)dihydrolipoyllysine. (S)-2-Methylbutanoyl-CoA + Enzyme N6-(dihydrolipoyl)lysine <=> CoA + [Dihydrolipoyllysine-residue (2-methylpropanoyl)transferase] S-(2-methylbutanoyl)dihydrolipoyllysine (R03174, EC 2.3.1.168). Catalysed by 2-oxoisovalerate dehydrogenase E2 component (dihydrolipoyl transacylase): NLK61_03205.
* D-Fructose 1-phosphate <=> Glycerone phosphate. D-Fructose 1-phosphate <=> Glycerone phosphate + D-Glyceraldehyde (R02568, EC 4.1.2.13). Catalysed by fructose-bisphosphate aldolase, class II: fba.
* D-Fructose 1-phosphate <=> D-Fructose 1,6-bisphosphate. ATP + D-Fructose 1-phosphate <=> ADP + D-Fructose 1,6-bisphosphate (R13203, EC 2.7.1.56). Catalysed by 1-phosphofructokinase: pfkB (NLK61_08785).
* beta-D-Glucose <=> beta-D-Glucose 6-phosphate. ATP + beta-D-Glucose <=> ADP + beta-D-Glucose 6-phosphate (R01600, EC 2.7.1.2). Catalysed by glucokinase: NLK61_19700.
* CTP <=> CMP. CTP + H2O <=> CMP + Diphosphate (R00515, EC 3.6.1.9). Catalysed by nucleoside triphosphate diphosphatase: mazG.
* CMP <=> Cytosine. CMP + H2O <=> Cytosine + D-Ribose 5-phosphate (R00510, EC 3.2.2.10). Catalysed by pyrimidine/purine-5'-nucleotide nucleosidase: ppnN.
* CMP <=> Cytidine. CMP + H2O <=> Cytidine + Orthophosphate (R00511, EC 3.1.3.5). Catalysed by 5'/3'-nucleotidase: surE.
* Uracil <=> Cytosine. Cytosine + H2O <=> Uracil + Ammonia (R00974, EC 3.5.4.1). Catalysed by cytosine/creatinine deaminase: codA (NLK61_26300).
* CDP <=> CMP. ATP + CMP <=> ADP + CDP (R00512, EC 2.7.4.25). Catalysed by CMP/dCMP kinase: cmk (NLK61_22510).
* dCTP <=> dUTP. dCTP + H2O <=> dUTP + Ammonia (R02325, EC 3.5.4.13). Catalysed by dCTP deaminase: dcd (NLK61_19415).
* L-Serine <=> L-Cysteine. L-Serine + Hydrogen sulfide <=> L-Cysteine + H2O (R00891, EC 4.2.1.22). Catalysed by cystathionine beta-synthase: NLK61_28220.
* Chitobiose <=> N-Acetyl-D-glucosamine. Chitobiose + H2O <=> 2 N-Acetyl-D-glucosamine (R00022, EC 3.2.1.52). Catalysed by beta-N-acetylhexosaminidase: nagZ (NLK61_22885).
* Uroporphyrinogen I <=> Coproporphyrinogen I. Uroporphyrinogen I <=> Coproporphyrinogen I + 4 CO2 (R04972, EC 4.1.1.37). Catalysed by uroporphyrinogen decarboxylase: hemE.
* Heme <=> Heme O. Heme + H2O + trans,trans-Farnesyl diphosphate <=> Heme O + Diphosphate (R07411, EC 2.5.1.141). Catalysed by heme o synthase: cyoE (NLK61_08210), cyoE (NLK61_12960).
* Hydroxyproline <=> L-1-Pyrroline-3-hydroxy-5-carboxylate. Hydroxyproline + NAD+ <=> L-1-Pyrroline-3-hydroxy-5-carboxylate + NADH + H+ (R03291, EC 1.5.1.2). Catalysed by pyrroline-5-carboxylate reductase: proC.
* Hydroxyproline <=> L-1-Pyrroline-3-hydroxy-5-carboxylate. Hydroxyproline + NADP+ <=> L-1-Pyrroline-3-hydroxy-5-carboxylate + NADPH + H+ (R03293, EC 1.5.1.2). Catalysed by pyrroline-5-carboxylate reductase: proC.
* alpha-D-Ribose 1-phosphate <=> D-Ribose 5-phosphate (R01057, EC 5.4.2.2). Catalysed by phosphoglucomutase: pgm; phosphomannomutase / phosphoglucomutase: algC.
* UMP <=> UTP. UTP + H2O <=> UMP + Diphosphate (R00662, EC 3.6.1.9). Catalysed by nucleoside triphosphate diphosphatase: mazG.
* UMP <=> Uridine. UMP + H2O <=> Uridine + Orthophosphate (R00963, EC 3.1.3.5). Catalysed by 5'/3'-nucleotidase: surE.
* UMP <=> Uracil. UMP + Diphosphate <=> Uracil + 5-Phospho-alpha-D-ribose 1-diphosphate (R00966, EC 2.4.2.9). Catalysed by uracil phosphoribosyltransferase: upp (NLK61_18120); pyrimidine operon attenuation protein / uracil phosphoribosyltransferase: pyrR (NLK61_15510).
* UMP <=> Uracil. UMP + H2O <=> Uracil + D-Ribose 5-phosphate (R12955, EC 3.2.2.10). Catalysed by pyrimidine/purine-5'-nucleotide nucleosidase: ppnN.
* Thiamin diphosphate <=> Thiamin monophosphate. Thiamin diphosphate + H2O <=> Thiamin monophosphate + Orthophosphate (R00615, EC 3.6.1.-). Catalysed by ribosome biogenesis GTPase / thiamine phosphate phosphatase: rsgA.
* Thiamin diphosphate <=> Thiamin triphosphate. Thiamin diphosphate + ADP <=> Thiamin triphosphate + AMP (R11319, EC 2.7.4.3). Catalysed by adenylate kinase: adk.
* Inositol 1-phosphate <=> myo-Inositol. Inositol 1-phosphate + H2O <=> myo-Inositol + Orthophosphate (R01185, EC 3.1.3.25). Catalysed by myo-inositol-1(or 4)-monophosphatase: suhB.
* Phosphatidyl-myo-inositol monomannoside <=> Triacylated phosphatidyl-myo-inositol monomannoside. Acyl-CoA + Phosphatidyl-myo-inositol monomannoside <=> CoA + Triacylated phosphatidyl-myo-inositol monomannoside (R12039, EC 2.3.1.265). Catalysed by phosphatidylinositol dimannoside acyltransferase: NLK61_15270.
* Phosphatidyl-myo-inositol dimannoside <=> Triacylated phosphatidyl-myo-inositol dimannoside. Acyl-CoA + Phosphatidyl-myo-inositol dimannoside <=> CoA + Triacylated phosphatidyl-myo-inositol dimannoside (R12042, EC 2.3.1.265). Catalysed by phosphatidylinositol dimannoside acyltransferase: NLK61_15270.
* Menaquinone <=> Menaquinol. Menaquinone + H+ + NADH <=> Menaquinol + NAD+ (R02964, EC 1.6.5.2). Catalysed by NAD(P)H dehydrogenase (quinone): wrbA (NLK61_20280).
* 4-Hydroxybenzoate <=> 3,4-Dihydroxybenzoate. 4-Hydroxybenzoate + Oxygen + NADPH + H+ <=> 3,4-Dihydroxybenzoate + NADP+ + H2O (R01298, EC 1.14.13.2). Catalysed by p-hydroxybenzoate 3-monooxygenase: pobA (NLK61_06285).
* 2-Polyprenyl-6-methoxyphenol <=> 2-Polyprenyl-6-methoxy-1,4-benzoquinone. 2-Polyprenyl-6-methoxyphenol + Oxygen <=> 2-Polyprenyl-6-methoxy-1,4-benzoquinone + H2O (R08773, EC 1.14.13.-). Catalysed by 2-octaprenyl-6-methoxyphenol hydroxylase: ubiH.
* 2-Polyprenyl-6-methoxy-1,4-benzoquinone <=> 2-Polyprenyl-3-methyl-6-methoxy-1,4-benzoquinone. 2-Polyprenyl-6-methoxy-1,4-benzoquinone + S-Adenosyl-L-methionine <=> 2-Polyprenyl-3-methyl-6-methoxy-1,4-benzoquinone + S-Adenosyl-L-homocysteine (R08774). Catalysed by demethylmenaquinone methyltransferase / 2-methoxy-6-polyprenyl-1,4-benzoquinol methylase: ubiE.
* Links Ubiquinol and Ubiquinone. 2 Ubiquinol + Oxygen + 4 H+ <=> 2 Ubiquinone + 2 H2O + 4 H+ (R11325, EC 7.1.1.7). Catalysed by cytochrome bd ubiquinol oxidase subunit II: cydB (NLK61_09310).
* Links Ubiquinol and Ubiquinone. 2 Ubiquinol + Oxygen + 8 H+ <=> 2 Ubiquinone + 2 H2O + 8 H+ (R11335, EC 7.1.1.3). Catalysed by cytochrome o ubiquinol oxidase subunit II: cyoA (NLK61_08230); cytochrome o ubiquinol oxidase subunit I: cyoB (NLK61_08225).
* Carboxynorspermidine <=> Norspermidine. Carboxynorspermidine <=> Norspermidine + CO2 (R09082, EC 4.1.1.96). Catalysed by carboxynorspermidine decarboxylase: nspC (NLK61_25625).
* UDP-N-acetylmuramoyl-L-alanyl-D-glutamyl-6-carboxy-L-lysyl-D-alanyl-D-alanine <=> Undecaprenyl-diphospho-N-acetylmuramoyl-L-alanyl-D-glutamyl-meso-2,6-diaminopimeloyl-D-alanyl-D-alanine. UDP-N-acetylmuramoyl-L-alanyl-D-glutamyl-6-carboxy-L-lysyl-D-alanyl-D-alanine + di-trans,poly-cis-Undecaprenyl phosphate <=> UMP + Undecaprenyl-diphospho-N-acetylmuramoyl-L-alanyl-D-glutamyl-meso-2,6-diaminopimeloyl-D-alanyl-D-alanine (R05630, EC 2.7.8.13). Catalysed by phospho-N-acetylmuramoyl-pentapeptide-transferase: mraY (NLK61_08375).
* Undecaprenyl-diphospho-N-acetylmuramoyl-L-alanyl-D-glutamyl-meso-2,6-diaminopimeloyl-D-alanyl-D-alanine <=> Undecaprenyl-diphospho-N-acetylmuramoyl-(N-acetylglucosamine)-L-alanyl-D-glutamyl-meso-2,6-diaminopimeloyl-D-alanyl-D-alanine. Undecaprenyl-diphospho-N-acetylmuramoyl-L-alanyl-D-glutamyl-meso-2,6-diaminopimeloyl-D-alanyl-D-alanine + UDP-N-acetyl-alpha-D-glucosamine <=> Undecaprenyl-diphospho-N-acetylmuramoyl-(N-acetylglucosamine)-L-alanyl-D-glutamyl-meso-2,6-diaminopimeloyl-D-alanyl-D-alanine + UDP (R05032, EC 2.4.1.227). Catalysed by UDP-N-acetylglucosamine--N-acetylmuramyl-(pentapeptide) pyrophosphoryl-undecaprenol N-acetylglucosamine transferase: murG (NLK61_08360).
* UDP-glucose <=> D-Glucose 1-phosphate. UDP-glucose + H2O <=> UMP + D-Glucose 1-phosphate (R00287, EC 3.6.1.9). Catalysed by nucleoside triphosphate diphosphatase: mazG.
* UDP-glucose <=> Cellulose. UDP-glucose + Cellulose <=> UDP + Cellulose (R02889, EC 2.4.1.12). Catalysed by cellulose synthase (UDP-forming): bcsA (NLK61_08095), bcsA (NLK61_15005).
* Cellobiose <=> D-Glucose. Cellobiose + H2O <=> 2 D-Glucose (R00306, EC 3.2.1.21). Catalysed by beta-glucosidase: bglX.
* Cellodextrin <=> Cellobiose. Cellodextrin + (n-2) H2O <=> (n-2) D-Glucose + Cellobiose (R02887, EC 3.2.1.21). Catalysed by beta-glucosidase: bglX.
* beta-D-Glucoside <=> D-Glucose. beta-D-Glucoside + H2O <=> D-Glucose + ROH (R03527, EC 3.2.1.21). Catalysed by beta-glucosidase: bglX.
* D-Glucarate <=> 5-Dehydro-4-deoxy-D-glucarate. D-Glucarate <=> 5-Dehydro-4-deoxy-D-glucarate + H2O (R02752, EC 4.2.1.40). Catalysed by glucarate dehydratase: gudD (NLK61_23280).
* 5-Dehydro-4-deoxy-D-glucarate <=> 2,5-Dioxopentanoate. 5-Dehydro-4-deoxy-D-glucarate <=> 2,5-Dioxopentanoate + H2O + CO2 (R02279, EC 4.2.1.41). Catalysed by 5-dehydro-4-deoxyglucarate dehydratase: kdgD (NLK61_02265), kdgD (NLK61_08645).
* D-Glucarate <=> 2-Dehydro-3-deoxy-D-glucarate. D-Glucarate <=> 2-Dehydro-3-deoxy-D-glucarate + H2O (R08056, EC 4.2.1.40). Catalysed by glucarate dehydratase: gudD.
* (Indol-3-yl)acetamide <=> Indole-3-acetate. (Indol-3-yl)acetamide + H2O <=> Indole-3-acetate + Ammonia (R03096, EC 3.5.1.4). Catalysed by amidase: NLK61_01400.
* (Indol-3-yl)acetamide <=> 3-Indoleacetonitrile. (Indol-3-yl)acetamide <=> 3-Indoleacetonitrile + H2O (R04020, EC 4.2.1.84). Catalysed by nitrile hydratase subunit alpha: nthA (NLK61_05735); nitrile hydratase subunit beta: nthB (NLK61_05740).
* 4-Hydroxybenzoyl-CoA <=> 4-Hydroxybenzoate. 4-Hydroxybenzoyl-CoA + H2O <=> 4-Hydroxybenzoate + CoA (R01301, EC 3.1.2.23). Catalysed by 4-hydroxybenzoyl-CoA thioesterase: ybgC (NLK61_20980).
* 3-Hydroxyanthranilate <=> Cinnavalininate. 2 3-Hydroxyanthranilate + 4 Oxygen <=> Cinnavalininate + 2 Superoxide + 2 Hydrogen peroxide + 2 H+ (R02670, EC 1.11.1.6). Catalysed by catalase: katB (NLK61_09275), katE (NLK61_12920), NLK61_23250.
